Vitamin B6 metabolism in Photobacterium profundum SS9
Subsystem of KBase model GCF_000196255.1, a genome-scale metabolic model of Photobacterium profundum SS9. It holds 12 reactions and 10 genes.
The model file names no subsystems; reactions are grouped by the subsystem or pathway that their identifiers have in BiGG, VMH, KEGG or MetaCyc, so a group may be only a fragment of its pathway.

1. pyridoxine 5'-phosphate synthase (rxn04070_c0), EC 2.6.99.2
   1-deoxy-D-xylulose5-phosphate + 3-Amino-2-oxopropyl phosphate => 2 H2O + Phosphate + H+ + Pyridoxine phosphate  (cytosol)
   Genes: PBPR_RS15700

2. ATP:pyridoxine 5'-phosphotransferase (rxn01396_c0), EC 2.7.1.-, 2.7.1.35
   ATP + Pyridoxol <=> ADP + H+ + Pyridoxine phosphate  (cytosol)
   Genes: PBPR_RS12895

3. Pyridoxine 5-phosphate:oxygen oxidoreductase (deaminating) (rxn00209_c0), EC 1.4.3.5
   O2 + Pyridoxine phosphate => Pyridoxal phosphate + H2O2  (cytosol)
   Genes: PBPR_RS28605

4. ATP:pyridoxal 5'-phosphotransferase (rxn00124_c0), EC 2.7.1.35
   ATP + Pyridoxal <=> ADP + Pyridoxal phosphate + H+  (cytosol)
   Genes: PBPR_RS12895

5. D-erythrose 4-phosphate:NAD+ oxidoreductase (rxn01331_c0), EC 1.2.1.72
   H2O + NAD + D-Erythrose4-phosphate => NADH + 2 H+ + 4-Phosphoerythronate  (cytosol)
   Genes: (PBPR_RS11185 and PBPR_RS13240) or PBPR_RS15930

6. 4-phospho-D-erythronate:NAD+ 2-oxidoreductase (rxn02939_c0), EC 1.1.1.290
   NAD + 4-Phosphoerythronate <=> NADH + H+ + 2-Oxo-3-hydroxy-4-phosphobutanoate  (cytosol)
   Genes: PBPR_RS13515

7. O-Phospho-4-hydroxy-L-threonine:2-oxoglutarate aminotransferase (rxn03445_c0), EC 2.6.1.52
   2-Oxoglutarate + 4-(Phosphonooxy)-threonine <=> L-Glutamate + 2-Oxo-3-hydroxy-4-phosphobutanoate  (cytosol)
   Genes: PBPR_RS12485

8. NAD-dependent threonine 4-phosphate dehydrogenase (rxn03951_c0), EC 1.1.1.262
   NAD + 4-(Phosphonooxy)-threonine <=> NADH + H+ + 2-Amino-3-oxo-4-phosphonooxybutyrate  (cytosol)
   Genes: PBPR_RS02075

9. O-Phospho-4-hydroxy-L-threonine phospho-lyase (adding water) (rxn03446_c0), EC 4.2.3.1
   H2O + 4-(Phosphonooxy)-threonine => Phosphate + 4-Hydroxy-L-threonine  (cytosol)
   Genes: PBPR_RS02825

10. ATP:pyridoxal 5'-phosphotransferase (rxn01807_c0), EC 2.7.1.35
   ATP + PM <=> ADP + H+ + Pyridoxamine phosphate  (cytosol)
   Genes: PBPR_RS12895

11. Pyridoxamine-5'-phosphate:oxygen oxidoreductase (deaminating) (rxn00208_c0), EC 1.4.3.5
   H2O + O2 + Pyridoxamine phosphate => NH3 + Pyridoxal phosphate + H2O2  (cytosol)
   Genes: PBPR_RS28605

12. Pyridoxal 5-phosphate synthase (rxn05144_c0)
   L-Glutamine + Glyceraldehyde3-phosphate + D-Ribulose5-phosphate => 3 H2O + Phosphate + Pyridoxal phosphate + L-Glutamate + H+  (cytosol)

Genes: PBPR_RS15700, PBPR_RS11185, PBPR_RS13240, PBPR_RS15930, PBPR_RS28605, PBPR_RS02075, PBPR_RS13515, PBPR_RS12895, PBPR_RS02825, PBPR_RS12485